Pathway: Two-component system - Rhodococcus erythropolis PR4
KEGG pathway rer02020
Organism: Rhodococcus erythropolis PR4 (Prokaryotes > Bacteria > Actinomycetota > Rhodococcus)
Derived from the reference map by orthology, which does not show that the pathway is active here.
Class: Environmental Information Processing > Signal transduction

Interactions and regulation (reference wiring, genes placed by orthology):
  Orthophosphate is linked to senX3 (relation type not given).
  senX3 activates regX3 by phosphorylation.
  regX3 induces expression of phoA, pstS and senX3.
  Potassium cation activates kdpD.
  kdpD activates kdpE by phosphorylation.
  kdpE induces expression of kdpA, kdpB and kdpC.
  RER_47110 [desK]/RER_59600 [desK] activates RER_47120 [desR]/RER_59590 [desR] by phosphorylation.
  mprB/RER_31570 [mprB] activates mprA by phosphorylation.
  mprA induces expression of RER_43960 [pepD].
  CO is linked to devS/RER_44650 [devS] (relation type not given).
  devS/RER_44650 [devS] activates devR/RER_12310 [devR]/RER_44660 [devR] by phosphorylation.
  Nitric oxide is linked to devS/RER_44650 [devS] (relation type not given).
  Oxygen is linked to prrB/RER_04490 [prrB] (relation type not given).
  prrB/RER_04490 [prrB] activates prrA/RER_04500 [prrA] by phosphorylation.
  mtrB/RER_19450 [mtrB] activates mtrA by phosphorylation.
  mtrA induces expression of dnaA.
  glnD activates glnK.

Genes:
  phoA (RER_19780): alkaline phosphatase [K01077; EC 3.1.3.1]
  phoD (RER_50520): probable phospholipase D [K01113; EC 3.1.3.1]
  senX3 (RER_16210): two-component histidine kinase SenX3 [K07768; EC 2.7.13.3]
  regX3 (RER_16220): two-component response regulator RegX3 [K07776]
  pstS (RER_48040): phosphate ABC transporter phosphate-binding protein [K02040]
  pstS (RER_pREL1-01540): phosphate ABC transporter phosphate-binding protein [K02040]
  RER_41560: putative S1 family peptidase [K04771; EC 3.4.21.107]
  kdpD (RER_37230): turgor pressure sensor kinase [K07646; EC 2.7.13.3]
  kdpE (RER_37220): turgor pressure transcriptional regulator [K07667]
  kdpA (RER_37260): potassium-transporting ATPase subunit A [K01546]
  kdpB (RER_37250): potassium-transporting ATPase subunit B [K01547; EC 7.2.2.6]
  kdpC (RER_37240): potassium-transporting ATPase subunit C [K01548]
  RER_35010: conserved hypothetical membrane protein [K07793]
  RER_13850: conserved hypothetical protein [K07795]
  RER_30490: conserved hypothetical membrane protein [K02259; EC 1.17.99.9]
  RER_31570: hypothetical protein [K07653; EC 2.7.13.3]
  mprB (RER_43970): two-component histidine kinase MprB [K07653; EC 2.7.13.3]
  mprA (RER_43980): two-component response regulator MprA [K07669]
  RER_43960: putative S1 family peptidase [K08372; EC 3.4.21.-]
  RER_19450: probable two-component histidine kinase [K07654; EC 2.7.13.3]
  mtrB (RER_21690): two-component histidine kinase MtrB [K07654; EC 2.7.13.3]
  mtrA (RER_21680): two-component response regulator MtrA [K07670]
  dnaA (RER_00010): chromosomal replication initiator protein DnaA [K02313]
  RER_04490: probable two-component histidine kinase [K07655; EC 2.7.13.3]
  prrB (RER_45850): two-component histidine kinase PrrB [K07655; EC 2.7.13.3]
  RER_04500: probable OmpR family two-component response regulator [K07671]
  prrA (RER_45840): two-component response regulator PrrA [K07671]
  mntC (RER_59770): manganese ABC transporter manganese-binding protein [K11601]
  mntA (RER_59760): putative manganese ABC transporter ATP-binding protein [K11603; EC 7.2.2.5]
  mntB (RER_59750): putative manganese ABC transporter permease protein [K11602]
  RER_31050: hypothetical membrane protein [K14205; EC 2.3.2.3]
  RER_32310: hypothetical membrane protein [K14205; EC 2.3.2.3]
  RER_19480: putative M15 family peptidase [K07260; EC 3.4.17.14]
  RER_18340: putative citrate lyase beta subunit [K01644; EC 4.1.3.34]
  RER_25480: putative citrate lyase beta subunit [K01644; EC 4.1.3.34]
  RER_41490: putative citrate lyase beta subunit [K01644; EC 4.1.3.34]
  RER_51890: putative citrate lyase beta subunit [K01644; EC 4.1.3.34]
  dcu (RER_21000): probable C4-dicarboxylate transporter [K07792]
  RER_41320: malate dehydrogenase [K00027; EC 1.1.1.38]
  RER_13610: putative NarL family two-component response regulator [K07684]
  RER_47110: putative two-component histidine kinase [K07778; EC 2.7.13.3]
  RER_59600: putative two-component histidine kinase [K07778; EC 2.7.13.3]
  RER_47120: putative NarL family two-component response regulator [K07693]
  RER_59590: putative NarL family two-component response regulator [K07693]
  devS (RER_34200): two-component histidine kinase DevS [K07682; EC 2.7.13.3]
  RER_44650: probable two-component histidine kinase [K07682; EC 2.7.13.3]
  RER_12310: probable NarL family two-component response regulator [K07695]
  devR (RER_34210): two-component response regulator DevR [K07695]
  RER_44660: probable NarL family two-component response regulator [K07695]
  RER_pREL1-00440: hypothetical protein [K02651]
  RER_05040: conserved hypothetical protein [K02283; EC 7.4.2.8]
  RER_pREL1-00410: hypothetical protein [K02283; EC 7.4.2.8]
  RER_05050: conserved hypothetical membrane protein [K12510]
  RER_pREL1-00420: conserved hypothetical membrane protein [K12510]
  RER_05060: conserved hypothetical protein [K12511]
  RER_pREL1-00430: conserved hypothetical membrane protein [K12511]
  glnD (RER_24410): PII uridylyltransferase [K00990; EC 2.7.7.59]
  glnK (RER_24400): nitrogen regulatory protein PII [K04751]
  glnA (RER_36230): glutamine synthetase I [K01915; EC 6.3.1.2]
  glnA (RER_36490): glutamine synthetase I [K01915; EC 6.3.1.2]
  glnN (RER_38440): glutamine synthetase III [K01915; EC 6.3.1.2]
  glnA (RER_51110): probable glutamine synthetase I [K01915; EC 6.3.1.2]
  RER_02080: putative acetyl-CoA acyltransferase [K00626; EC 2.3.1.9]
  fadA (RER_03800): putative acetyl-CoA acyltransferase [K00626; EC 2.3.1.9]
  RER_04010: putative acetyl-CoA acyltransferase [K00626; EC 2.3.1.9]
  RER_09300: conserved hypothetical protein [K00626; EC 2.3.1.9]
  fadA (RER_11210): putative acetyl-CoA acyltransferase [K00626; EC 2.3.1.9]
  RER_12070: acetyl-CoA acetyltransferase [K00626; EC 2.3.1.9]
  RER_38940: acetyl-CoA acetyltransferase [K00626; EC 2.3.1.9]
  RER_42680: putative beta-ketoadipyl-CoA thiolase [K00626; EC 2.3.1.9]
  RER_43480: hypothetical protein [K00626; EC 2.3.1.9]
  RER_44940: conserved hypothetical protein [K00626; EC 2.3.1.9]
  RER_44950: putative acetyl-CoA acyltransferase [K00626; EC 2.3.1.9]
  RER_51850: putative acetyl-CoA acyltransferase [K00626; EC 2.3.1.9]
  RER_52080: putative acetyl-CoA acyltransferase [K00626; EC 2.3.1.9]
  pcaF (RER_52910): putative beta-ketoadipyl-CoA thiolase [K00626; EC 2.3.1.9]
  dctA (RER_10370): C4-dicarboxylate transport protein [K11103]
  dctA (RER_18260): C4-dicarboxylate transport protein [K11103]
  RER_26500: putative NiFe hydrogenase small subunit [K06282; EC 1.12.99.6]
  RER_26510: putative NiFe hydrogenase large subunit [K06281; EC 1.12.99.6]
  RER_04800: CRP/FNR family transcriptional regulator [K10914]
  glsA (RER_28350): probable glutaminase [K01425; EC 3.5.1.2]
  cydA (RER_48180): cytochrome bd-type menaquinol oxidase subunit I [K00425; EC 7.1.1.7]
  cydB (RER_48170): cytochrome bd-type menaquinol oxidase subunit II [K00426; EC 7.1.1.7]
  RER_13280: putative protein-tyrosine-phosphatase [K25307; EC 3.1.3.48]
  ptpA (RER_36630): protein-tyrosine-phosphatase [K25307; EC 3.1.3.48]
